One subsystem of OptFlux repository model iND750, a genome-scale metabolic model of Saccharomyces cerevisiae S288C: 4 reactions.

reaction | equation | compartment | EC | gene rule | PMID
CO2 Golgi transport | CO2 [cytosol] ⇌ CO2 [GolgiApparatus] | several | - | - | -
GDP Golgi transport via proton anitport | GDP [GolgiApparatus] + H+ [cytosol] ⇌ GDP [cytosol] + H+ [GolgiApparatus] | several | - | - | -
phosphatidylethanolamine Golgi transport, yeast-specific | phosphatidylethanolamine, yeast-specific [cytosol] ⇌ phosphatidylethanolamine, yeast-specific [GolgiApparatus] | several | - | - | -
phosphatidylserine Golgi transport, yeast-specific | phosphatidylserine, yeast-specific [cytosol] ⇌ phosphatidylserine, yeast-specific [GolgiApparatus] | several | - | - | -

Subsystem: Transport, Golgi Apparatus